One subsystem of LPL_RA2 (Devlin-Moyer/macaw), a genome-scale metabolic model of Lactiplantibacillus plantarum WCFS1: 3 reactions and 3 genes.

1. (2-Aminoethyl)phosphonate:pyruvate aminotransferase, EC 2.6.1.37
   Pyruvate + 2-Aminoethylphosphonate ⇌ L-Alanine + Phosphonoacetaldehyde  (system)
   Genes: lp_0710

2. 2-Phosphonoacetaldehyde phosphonohydrolase, EC 3.11.1.1
   H2O + Phosphonoacetaldehyde ⇌ Orthophosphate + Acetaldehyde  (system)
   Genes: lp_0711

3. ATP:methylphosphonate 5-triphosphoribosyltransferase, EC 2.7.8.37
   ATP + Methylphosphonate → Adenine + alpha-D-Ribose 1-methylphosphonate 5-triphosphate  (system)
   Genes: lp_0149

Genes: lp_0711, lp_0710, lp_0149

Subsystem: Phosphonate and phosphinate metabolism